One subsystem of lane121s003955_bin.1.s (franciscozorrilla/soil_auxo), a genome-scale metabolic model of an organism or community that the file does not name: 150 reactions and 112 genes (part 1 of 2).
The model file names no subsystems; reactions are grouped by the subsystem or pathway that their identifiers have in BiGG, VMH, KEGG or MetaCyc, so a group may be only a fragment of its pathway.

- 1,2-Diacyl-sn-glycerol (didodecanoyl, n-C12:0) [periplasm] → 1,2-Diacyl-sn-glycerol (didodecanoyl, n-C12:0) [cytosol]. 1,2 diacylglycerol transport via flipping (periplasm to cytoplasm, n-C12:0), no gene assigned.
- 1,2-Diacyl-sn-glycerol (ditetradecanoyl, n-C14:0) [periplasm] → 1,2-Diacyl-sn-glycerol (ditetradecanoyl, n-C14:0) [cytosol]. 1,2 diacylglycerol transport via flipping (periplasm to cytoplasm, n-C14:0), no gene assigned.
- 1,2-Diacyl-sn-glycerol (ditetradec-7-enoyl, n-C14:1) [periplasm] → 1,2-Diacyl-sn-glycerol (ditetradec-7-enoyl, n-C14:1) [cytosol]. 1,2 diacylglycerol transport via flipping (periplasm to cytoplasm, n-C14:1), no gene assigned.
- 1,2-Diacyl-sn-glycerol (dihexadecanoyl, n-C16:0) [periplasm] → 1,2-Diacyl-sn-glycerol (dihexadecanoyl, n-C16:0) [cytosol]. 1,2 diacylglycerol transport via flipping (periplasm to cytoplasm, n-C16:0), no gene assigned.
- 1,2-Diacyl-sn-glycerol (dihexadec-9-enoyl, n-C16:1) [periplasm] → 1,2-Diacyl-sn-glycerol (dihexadec-9-enoyl, n-C16:1) [cytosol]. 1,2 diacylglycerol transport via flipping (periplasm to cytoplasm, n-C16:1), no gene assigned.
- 1,2-Diacyl-sn-glycerol (dioctadecanoyl, n-C18:0) [periplasm] → 1,2-Diacyl-sn-glycerol (dioctadecanoyl, n-C18:0) [cytosol]. 1,2 diacylglycerol transport via flipping (periplasm to cytoplasm, n-C18:0), no gene assigned.
- 1,2-Diacyl-sn-glycerol (dioctadec-11-enoyl, n-C18:1) [periplasm] → 1,2-Diacyl-sn-glycerol (dioctadec-11-enoyl, n-C18:1) [cytosol]. 1,2 diacylglycerol transport via flipping (periplasm to cytoplasm, n-C18:1), no gene assigned.
- 2,5-diketo-D-gluconate [periplasm] + H+ [periplasm] → 2,5-diketo-D-gluconate [cytosol] + H+ [cytosol]. 2 5 diketo D gluconate transport via proton symport  reversible  periplasm, no gene assigned.
- 2-Acyl-sn-glycero-3-phosphoethanolamine (n-C12:0) [periplasm] → 2-Acyl-sn-glycero-3-phosphoethanolamine (n-C12:0) [cytosol]. 2-Acyl-sn-glycero-3-phosphoethanolamine (n-C12:0) transporter via facilitated diffusion (periplasm), no gene assigned.
- 2-Acyl-sn-glycero-3-phosphoethanolamine (n-C14:0) [periplasm] → 2-Acyl-sn-glycero-3-phosphoethanolamine (n-C14:0) [cytosol]. 2-Acyl-sn-glycero-3-phosphoethanolamine (n-C14:0) transporter via facilitated diffusion (periplasm), no gene assigned.
- 2-Acyl-sn-glycero-3-phosphoethanolamine (n-C14:1) [periplasm] → 2-Acyl-sn-glycero-3-phosphoethanolamine (n-C14:1) [cytosol]. 2-Acyl-sn-glycero-3-phosphoethanolamine (n-C14:1) transporter via facilitated diffusion (periplasm), no gene assigned.
- 2-Acyl-sn-glycero-3-phosphoethanolamine (n-C16:0) [periplasm] → 2-Acyl-sn-glycero-3-phosphoethanolamine (n-C16:0) [cytosol]. 2-Acyl-sn-glycero-3-phosphoethanolamine (n-C16:0) transporter via facilitated diffusion (periplasm), no gene assigned.
- 2-Acyl-sn-glycero-3-phosphoethanolamine (n-C16:1) [periplasm] → 2-Acyl-sn-glycero-3-phosphoethanolamine (n-C16:1) [cytosol]. 2-Acyl-sn-glycero-3-phosphoethanolamine (n-C16:1) transporter via facilitated diffusion (periplasm), no gene assigned.
- 2-Acyl-sn-glycero-3-phosphoethanolamine (n-C18:0) [periplasm] → 2-Acyl-sn-glycero-3-phosphoethanolamine (n-C18:0) [cytosol]. 2-Acyl-sn-glycero-3-phosphoethanolamine (n-C18:0) transporter via facilitated diffusion (periplasm), no gene assigned.
- 2-Acyl-sn-glycero-3-phosphoethanolamine (n-C18:1) [periplasm] → 2-Acyl-sn-glycero-3-phosphoethanolamine (n-C18:1) [cytosol]. 2-Acyl-sn-glycero-3-phosphoethanolamine (n-C18:1) transporter via facilitated diffusion (periplasm), no gene assigned.
- 2-Acyl-sn-glycero-3-phosphoglycerol (n-C16:0) [periplasm] → 2-Acyl-sn-glycero-3-phosphoglycerol (n-C16:0) [cytosol]. 2-Acyl-sn-glycero-3-phosphoglycerol (n-C16:0) transporter via facilitated diffusion (periplasm), no gene assigned.
- 4-Hydroxyphenylacetate [periplasm] + H+ [periplasm] → 4-Hydroxyphenylacetate [cytosol] + H+ [cytosol]. 4 hydroxyphenylacetate transport in via proton symport periplasm, encoded by NODE_14_length_114976_cov_131_754010_14.
- N-Acetyl-D-glucosamine [periplasm] + Phosphoenolpyruvate [cytosol] → N-Acetyl-D-glucosamine 6-phosphate [cytosol] + Pyruvate [cytosol]. N-Acetyl-D-glucosamine transport via PEP:Pyr PTS  (periplasm), encoded by NODE_4_length_301172_cov_102_433996_181 or (NODE_17_length_103321_cov_99_623232_73 and NODE_4_length_301172_cov_102_433996_181).
- O-Acetyl-L-serine [cytosol] → O-Acetyl-L-serine [periplasm]. O-Acetyl-L-serine export via facilitated transport, encoded by NODE_7_length_205114_cov_160_359442_125.
- Acetate [periplasm] + Sodium [periplasm] → Acetate [cytosol] + Sodium [cytosol]. Na+/Acetate symport (periplasm), encoded by NODE_1_length_615203_cov_120_834644_46.
- Adenine [periplasm] + H+ [periplasm] → Adenine [cytosol] + H+ [cytosol]. Adenine transport via proton symport (reversible) (periplasm), encoded by NODE_34_length_23328_cov_116_143349_18.
- Adenosine [periplasm] + H+ [periplasm] → Adenosine [cytosol] + H+ [cytosol]. Adenosine transport in via proton symport (periplasm), no gene assigned.
- D-Alanyl-D-alanine [periplasm] + ATP [cytosol] + H2O [cytosol] → ADP [cytosol] + D-Alanyl-D-alanine [cytosol] + H+ [cytosol] + Phosphate [cytosol]. D-alanyl-D-alanine (DalaDala) transport via ABC system (periplasm), encoded by (NODE_10_length_166765_cov_135_557185_18 and NODE_11_length_146734_cov_124_622391_37 and NODE_28_length_42587_cov_102_612421_1 and NODE_2_length_361898_cov_127_586937_266) or (NODE_11_length_146734_cov_124_622391_36 and NODE_11_length_146734_cov_124_622391_37 and NODE_11_length_146734_cov_124_622391_38 and NODE_2_length_361898_cov_127_586937_266) or (NODE_1_length_615203_cov_120_834644_388 and NODE_1_length_615203_cov_120_834644_389 and NODE_2_length_361898_cov_127_586937_53 and NODE_2_length_361898_cov_127_586937_54) or (NODE_1_length_615203_cov_120_834644_388 and NODE_1_length_615203_cov_120_834644_389 and NODE_28_length_42587_cov_102_612421_3 and NODE_2_length_361898_cov_127_586937_53 and NODE_2_length_361898_cov_127_586937_54) or (NODE_1_length_615203_cov_120_834644_388 and NODE_1_length_615203_cov_120_834644_389 and NODE_2_length_361898_cov_127_586937_53 and NODE_2_length_361898_cov_127_586937_54 and NODE_9_length_195190_cov_123_663492_140).
- L-Alanine [periplasm] + ATP [cytosol] + H2O [cytosol] → ADP [cytosol] + L-Alanine [cytosol] + H+ [cytosol] + Phosphate [cytosol]. L-alanine transport via ABC system (periplasm), encoded by (NODE_3_length_307176_cov_123_262818_188 and NODE_4_length_301172_cov_102_433996_124 and NODE_4_length_301172_cov_102_433996_125 and NODE_4_length_301172_cov_102_433996_128) or (NODE_11_length_146734_cov_124_622391_25 and NODE_18_length_91237_cov_144_388021_58 and NODE_3_length_307176_cov_123_262818_188 and NODE_4_length_301172_cov_102_433996_124 and NODE_4_length_301172_cov_102_433996_128) or (NODE_11_length_146734_cov_124_622391_25 and NODE_3_length_307176_cov_123_262818_188 and NODE_4_length_301172_cov_102_433996_124 and NODE_4_length_301172_cov_102_433996_127 and NODE_4_length_301172_cov_102_433996_128).
- L-Asparagine [periplasm] + H+ [periplasm] → L-Asparagine [cytosol] + H+ [cytosol]. L-asparagine reversible transport via proton symport (periplasm), encoded by NODE_1_length_615203_cov_120_834644_355 or NODE_2_length_361898_cov_127_586937_300.
- L-Aspartate [periplasm] + ATP [cytosol] + H2O [cytosol] → ADP [cytosol] + L-Aspartate [cytosol] + H+ [cytosol] + Phosphate [cytosol]. L-aspartate transport via ABC system (periplasm) (EC 3.6.3.21), encoded by NODE_21_length_83868_cov_101_699956_79.
- L-Aspartate [periplasm] ⇌ L-Aspartate [cytosol]. L-aspartate uptake via facillitated diffusion, no gene assigned.
- ATP [cytosol] + Butanesulfonate [periplasm] + H2O [cytosol] → ADP [cytosol] + Butanesulfonate [cytosol] + H+ [cytosol] + Phosphate [cytosol]. Butanesulfonate transport via ABC system (periplasm), encoded by NODE_12_length_134796_cov_150_176508_73 or NODE_1_length_615203_cov_120_834644_234 or (NODE_12_length_134796_cov_150_176508_72 and NODE_12_length_134796_cov_150_176508_73) or (NODE_12_length_134796_cov_150_176508_73 and NODE_1_length_615203_cov_120_834644_232) or (NODE_12_length_134796_cov_150_176508_73 and NODE_1_length_615203_cov_120_834644_529) or (NODE_12_length_134796_cov_150_176508_73 and NODE_5_length_262356_cov_103_638728_222) or (NODE_23_length_58662_cov_143_449603_39 and NODE_23_length_58662_cov_143_449603_41).
- Cadmium [cytosol] + H+ [periplasm] + Potassium [periplasm] → Cadmium [periplasm] + H+ [cytosol] + Potassium [cytosol]. Cadmium (Cd+2) transport out via proton antiport (periplasm), encoded by NODE_31_length_31210_cov_133_215109_19.
- Cellobiose [extracellular space] + Phosphoenolpyruvate [cytosol] → 6-Phospho-beta-D-glucosyl-(1,4)-D-glucose [cytosol] + Pyruvate [cytosol]. Cellobiose transport via PEPPyr PTS, encoded by NODE_4_length_301172_cov_102_433996_181 or (NODE_3_length_307176_cov_123_262818_126 and NODE_4_length_301172_cov_102_433996_181).
- ATP [cytosol] + Cys Gly [periplasm] + H2O [cytosol] → ADP [cytosol] + Cys Gly [cytosol] + H+ [cytosol] + Phosphate [cytosol]. L-Cysteinylglycine (Cys-Gly) transport via ABC system (periplasm), encoded by (NODE_1_length_615203_cov_120_834644_388 and NODE_1_length_615203_cov_120_834644_389 and NODE_2_length_361898_cov_127_586937_53 and NODE_2_length_361898_cov_127_586937_54) or (NODE_1_length_615203_cov_120_834644_388 and NODE_1_length_615203_cov_120_834644_389 and NODE_28_length_42587_cov_102_612421_3 and NODE_2_length_361898_cov_127_586937_53 and NODE_2_length_361898_cov_127_586937_54) or (NODE_1_length_615203_cov_120_834644_388 and NODE_1_length_615203_cov_120_834644_389 and NODE_2_length_361898_cov_127_586937_53 and NODE_2_length_361898_cov_127_586937_54 and NODE_9_length_195190_cov_123_663492_140).
- CO2 [periplasm] ⇌ CO2 [cytosol]. CO2 transporter via diffusion (periplasm), spontaneous (no gene).
- Co2+ [cytosol] + H+ [periplasm] + Potassium [periplasm] → Co2+ [periplasm] + H+ [cytosol] + Potassium [cytosol]. Cobalt transport out via proton antiporter (periplasm), encoded by NODE_31_length_31210_cov_133_215109_19.
- ATP [cytosol] + Crotonobetaine [periplasm] + H2O [cytosol] → ADP [cytosol] + Crotonobetaine [cytosol] + H+ [cytosol] + Phosphate [cytosol]. Crotonobetaine transport via ABC system (periplasm), encoded by NODE_12_length_134796_cov_150_176508_37 or (NODE_12_length_134796_cov_150_176508_37 and NODE_12_length_134796_cov_150_176508_38).
- Crotonobetaine [periplasm] + H+ [periplasm] ⇌ Crotonobetaine [cytosol] + H+ [cytosol]. Cronobetaine outward transport (H+ antiport), no gene assigned.
- ATP [cytosol] + Copper [periplasm] + H2O [cytosol] → ADP [cytosol] + Copper [cytosol] + H+ [cytosol] + Phosphate [cytosol]. Copper transport via ABC system (periplasm) (EC 3.6.3.4), encoded by NODE_4_length_301172_cov_102_433996_279 and NODE_7_length_205114_cov_160_359442_159.
- ATP [cytosol] + L-Cysteine [cytosol] + H2O [cytosol] → ADP [cytosol] + L-Cysteine [periplasm] + H+ [cytosol] + Phosphate [cytosol]. L-cysteine export via ABC system (cytoplasm to periplasm) (EC 3.6.3.21), encoded by NODE_9_length_195190_cov_123_663492_87.
- L-Cysteine [cytosol] → L-Cysteine [periplasm]. L-cysteine export via facilitated transport, encoded by NODE_7_length_205114_cov_160_359442_125.
- 1-deoxy-D-xylulose [periplasm] + H+ [periplasm] → 1-deoxy-D-xylulose [cytosol] + H+ [cytosol]. 1-deoxy-d-xyluose transport, no gene assigned.
- ATP [cytosol] + Ethanesulfonate [periplasm] + H2O [cytosol] → ADP [cytosol] + Ethanesulfonate [cytosol] + H+ [cytosol] + Phosphate [cytosol]. Ethanesulfonate transport via ABC system (periplasm), encoded by (NODE_12_length_134796_cov_150_176508_72 and NODE_12_length_134796_cov_150_176508_73) or (NODE_12_length_134796_cov_150_176508_73 and NODE_1_length_615203_cov_120_834644_529) or (NODE_12_length_134796_cov_150_176508_73 and NODE_5_length_262356_cov_103_638728_222) or (NODE_23_length_58662_cov_143_449603_39 and NODE_23_length_58662_cov_143_449603_41).
- Flavin adenine dinucleotide oxidized [cytosol] → Flavin adenine dinucleotide oxidized [periplasm]. FAD transporter, periplasm, no gene assigned.
- Iron (Fe3+) [periplasm] + GTP [cytosol] + H2O [cytosol] → Iron (Fe3+) [cytosol] + GDP [cytosol] + H+ [cytosol] + Phosphate [cytosol]. Iron (III) transport via ABC system (GTP) (periplasm), encoded by NODE_17_length_103321_cov_99_623232_50.
- Enterochelin [cytosol] + H+ [periplasm] → Enterochelin [periplasm] + H+ [cytosol]. Enterochelin transport (secretion), encoded by NODE_21_length_83868_cov_101_699956_2 or NODE_41_length_10276_cov_132_453476_5.
- D-Fructose [periplasm] + Phosphoenolpyruvate [cytosol] → D-Fructose 6-phosphate [cytosol] + Pyruvate [cytosol]. Fructose transport via PEP:Pyr PTS (f6p generating) (periplasm), encoded by NODE_4_length_301172_cov_102_433996_181.
- D-Fructose [periplasm] + Phosphoenolpyruvate [cytosol] → D-Fructose 1-phosphate [cytosol] + Pyruvate [cytosol]. D-fructose transport via PEP:Pyr PTS (periplasm), encoded by (NODE_4_length_301172_cov_102_433996_180 and NODE_4_length_301172_cov_102_433996_181) or (NODE_3_length_307176_cov_123_262818_127 and NODE_4_length_301172_cov_102_433996_180 and NODE_4_length_301172_cov_102_433996_181).
- ATP [cytosol] + Sn-Glycero-3-phosphocholine [periplasm] + H2O [cytosol] → ADP [cytosol] + Sn-Glycero-3-phosphocholine [cytosol] + H+ [cytosol] + Phosphate [cytosol]. Sn-glycerol-3-phosphocholine transport via ABC system (periplasm), encoded by (NODE_13_length_118753_cov_131_782509_6 and NODE_4_length_301172_cov_102_433996_149) or (NODE_13_length_118753_cov_131_782509_6 and NODE_4_length_301172_cov_102_433996_149 and NODE_9_length_195190_cov_123_663492_91) or (NODE_13_length_118753_cov_131_782509_42 and NODE_13_length_118753_cov_131_782509_6 and NODE_4_length_301172_cov_102_433996_149 and NODE_9_length_195190_cov_123_663492_91).
- ATP [cytosol] + Sn-Glycero-3-phosphoethanolamine [periplasm] + H2O [cytosol] → ADP [cytosol] + Sn-Glycero-3-phosphoethanolamine [cytosol] + H+ [cytosol] + Phosphate [cytosol]. Sn-glycerol-3-phosphoethanolamine transport via ABC system (periplasm), encoded by (NODE_13_length_118753_cov_131_782509_6 and NODE_4_length_301172_cov_102_433996_149) or (NODE_13_length_118753_cov_131_782509_6 and NODE_4_length_301172_cov_102_433996_149 and NODE_9_length_195190_cov_123_663492_91) or (NODE_13_length_118753_cov_131_782509_42 and NODE_13_length_118753_cov_131_782509_6 and NODE_4_length_301172_cov_102_433996_149 and NODE_9_length_195190_cov_123_663492_91).
- ATP [cytosol] + Glycerophosphoglycerol [periplasm] + H2O [cytosol] → ADP [cytosol] + Glycerophosphoglycerol [cytosol] + H+ [cytosol] + Phosphate [cytosol]. Sn-glycerol-3-phosphoglycerol transport via ABC system (periplasm), encoded by (NODE_13_length_118753_cov_131_782509_6 and NODE_4_length_301172_cov_102_433996_149) or (NODE_13_length_118753_cov_131_782509_6 and NODE_4_length_301172_cov_102_433996_149 and NODE_9_length_195190_cov_123_663492_91) or (NODE_13_length_118753_cov_131_782509_42 and NODE_13_length_118753_cov_131_782509_6 and NODE_4_length_301172_cov_102_433996_149 and NODE_9_length_195190_cov_123_663492_91).
- ATP [cytosol] + Sn-Glycero-3-phospho-1-inositol [periplasm] + H2O [cytosol] → ADP [cytosol] + Sn-Glycero-3-phospho-1-inositol [cytosol] + H+ [cytosol] + Phosphate [cytosol]. Sn-glycerol-3-phosphoethanolamine transport via ABC system (periplasm), encoded by (NODE_13_length_118753_cov_131_782509_6 and NODE_4_length_301172_cov_102_433996_149) or (NODE_13_length_118753_cov_131_782509_6 and NODE_4_length_301172_cov_102_433996_149 and NODE_9_length_195190_cov_123_663492_91) or (NODE_13_length_118753_cov_131_782509_42 and NODE_13_length_118753_cov_131_782509_6 and NODE_4_length_301172_cov_102_433996_149 and NODE_9_length_195190_cov_123_663492_91).
- ATP [cytosol] + Glycerophosphoserine [periplasm] + H2O [cytosol] → ADP [cytosol] + Glycerophosphoserine [cytosol] + H+ [cytosol] + Phosphate [cytosol]. Sn-glycerol-3-phosphoserine transport via ABC system (periplasm), encoded by (NODE_13_length_118753_cov_131_782509_6 and NODE_4_length_301172_cov_102_433996_149) or (NODE_13_length_118753_cov_131_782509_6 and NODE_4_length_301172_cov_102_433996_149 and NODE_9_length_195190_cov_123_663492_91) or (NODE_13_length_118753_cov_131_782509_42 and NODE_13_length_118753_cov_131_782509_6 and NODE_4_length_301172_cov_102_433996_149 and NODE_9_length_195190_cov_123_663492_91).
- ATP [cytosol] + D-Galactose [periplasm] + H2O [cytosol] → ADP [cytosol] + D-Galactose [cytosol] + H+ [cytosol] + Phosphate [cytosol]. D-galactose transport via ABC system (periplasm) (EC 3.6.3.17), encoded by NODE_8_length_197715_cov_103_274583_60 or NODE_9_length_195190_cov_123_663492_152 or (NODE_9_length_195190_cov_123_663492_151 and NODE_9_length_195190_cov_123_663492_152) or (NODE_11_length_146734_cov_124_622391_101 and NODE_11_length_146734_cov_124_622391_102 and NODE_11_length_146734_cov_124_622391_103) or (NODE_11_length_146734_cov_124_622391_101 and NODE_11_length_146734_cov_124_622391_102 and NODE_43_length_8500_cov_107_446753_8) or (NODE_11_length_146734_cov_124_622391_101 and NODE_11_length_146734_cov_124_622391_102 and NODE_11_length_146734_cov_124_622391_103 and NODE_43_length_8500_cov_107_446753_8).
- D-Galactose [periplasm] + H+ [periplasm] → D-Galactose [cytosol] + H+ [cytosol]. D-galactose transport in via proton symport (periplasm), encoded by NODE_6_length_243543_cov_150_669621_44.
- D-Glucarate [periplasm] + H+ [periplasm] → D-Glucarate [cytosol] + H+ [cytosol]. D-glucarate transport via proton symport, reversible (periplasm), encoded by NODE_5_length_262356_cov_103_638728_116.
- ATP [cytosol] + D-Glucose [periplasm] + H2O [cytosol] → ADP [cytosol] + D-Glucose [cytosol] + H+ [cytosol] + Phosphate [cytosol]. D-glucose transport via ABC system (periplasm) (EC 3.6.3.17), encoded by NODE_8_length_197715_cov_103_274583_60 or NODE_9_length_195190_cov_123_663492_152 or (NODE_9_length_195190_cov_123_663492_151 and NODE_9_length_195190_cov_123_663492_152).
- D-Glucose [periplasm] + Phosphoenolpyruvate [cytosol] → D-Glucose 6-phosphate [cytosol] + Pyruvate [cytosol]. D-glucose transport via PEP:Pyr PTS (periplasm), encoded by NODE_4_length_301172_cov_102_433996_181.
- D-Glucose [periplasm] + H+ [periplasm] → D-Glucose [cytosol] + H+ [cytosol]. D-glucose transport in via proton symport (periplasm), encoded by NODE_6_length_243543_cov_150_669621_44.
- 4-Aminobutanoate [cytosol] + L-Glutamate [periplasm] ⇌ 4-Aminobutanoate [periplasm] + L-Glutamate [cytosol]. 4-aminobutyrate/glutamate antiport (periplasm), encoded by NODE_1_length_615203_cov_120_834644_99.
- ATP [cytosol] + L-Glutamate [periplasm] + H2O [cytosol] → ADP [cytosol] + L-Glutamate [cytosol] + H+ [cytosol] + Phosphate [cytosol]. L-glutamate transport via ABC system (periplasm) (EC 3.6.3.21), encoded by NODE_21_length_83868_cov_101_699956_79.
- ATP [cytosol] + Glycerol 3-phosphate [periplasm] + H2O [cytosol] → ADP [cytosol] + Glycerol 3-phosphate [cytosol] + H+ [cytosol] + Phosphate [cytosol]. Sn-Glycerol 3-phosphate transport via ABC system (periplasm) (EC 3.6.3.20), encoded by (NODE_13_length_118753_cov_131_782509_6 and NODE_4_length_301172_cov_102_433996_149) or (NODE_13_length_118753_cov_131_782509_6 and NODE_4_length_301172_cov_102_433996_149 and NODE_9_length_195190_cov_123_663492_91) or (NODE_13_length_118753_cov_131_782509_42 and NODE_13_length_118753_cov_131_782509_6 and NODE_4_length_301172_cov_102_433996_149 and NODE_9_length_195190_cov_123_663492_91).
- Glycolate [periplasm] + Sodium [periplasm] → Glycolate [cytosol] + Sodium [cytosol]. Glycolate transport via sodium symport (periplasm), encoded by NODE_1_length_615203_cov_120_834644_46.
- Glycerol [cytosol] ⇌ Glycerol [periplasm]. Glycerol transport via channel (periplasm), spontaneous (no gene).
- Guanine [periplasm] + H+ [periplasm] → Guanine [cytosol] + H+ [cytosol]. Guanine transport in via proton symport (periplasm), encoded by NODE_34_length_23328_cov_116_143349_18.
- H2O [periplasm] ⇌ H2O [cytosol]. H2O transport via diffusion (periplasm), encoded by NODE_2_length_361898_cov_127_586937_293 or NODE_3_length_307176_cov_123_262818_58 (can also be spontaneous).
- Hydrogen sulfide [cytosol] → Hydrogen sulfide [periplasm]. H2s transport (periplasm), spontaneous (no gene).
- 3-hydroxycinnamic acid [periplasm] + H+ [periplasm] → 3-hydroxycinnamic acid [cytosol] + H+ [cytosol]. 3-hydroxycinnamic acid transport via proton symport, reversible (periplasm), no gene assigned.
- ATP [cytosol] + H2O [cytosol] + L-Histidine [periplasm] → ADP [cytosol] + H+ [cytosol] + L-Histidine [cytosol] + Phosphate [cytosol]. L-histidine transport via ABC system (periplasm) (EC 3.6.3.21), encoded by NODE_7_length_205114_cov_160_359442_2 or (NODE_16_length_108150_cov_165_455239_5 and NODE_7_length_205114_cov_160_359442_2).
- ATP [cytosol] + H2O [cytosol] + Potassium [periplasm] → ADP [cytosol] + H+ [periplasm] + Potassium [cytosol] + Phosphate [cytosol]. H+/K+ gastric/non-gastric P-ATPase and ABC ATPase (periplasm) (EC 3.6.3.10, 3.6.3.12), encoded by NODE_12_length_134796_cov_150_176508_54.
- H+ [periplasm] + Hypoxanthine [periplasm] → H+ [cytosol] + Hypoxanthine [cytosol]. Hypoxanthine transport in via proton symport (periplasm), encoded by NODE_34_length_23328_cov_116_143349_18.
- Hypoxanthine [periplasm] ⇌ Hypoxanthine [cytosol]. Hypoxanthine transport (periplasm), no gene assigned.
- ATP [cytosol] + H2O [cytosol] + L-Isoleucine [periplasm] → ADP [cytosol] + H+ [cytosol] + L-Isoleucine [cytosol] + Phosphate [cytosol]. L-isoleucine transport via ABC system (periplasm), encoded by (NODE_11_length_146734_cov_124_622391_24 and NODE_24_length_57269_cov_114_721395_28 and NODE_3_length_307176_cov_123_262818_188 and NODE_4_length_301172_cov_102_433996_128) or (NODE_3_length_307176_cov_123_262818_188 and NODE_4_length_301172_cov_102_433996_124 and NODE_4_length_301172_cov_102_433996_125 and NODE_4_length_301172_cov_102_433996_128) or (NODE_11_length_146734_cov_124_622391_25 and NODE_18_length_91237_cov_144_388021_58 and NODE_3_length_307176_cov_123_262818_188 and NODE_4_length_301172_cov_102_433996_124 and NODE_4_length_301172_cov_102_433996_128) or (NODE_11_length_146734_cov_124_622391_25 and NODE_1_length_615203_cov_120_834644_248 and NODE_1_length_615203_cov_120_834644_249 and NODE_1_length_615203_cov_120_834644_250 and NODE_1_length_615203_cov_120_834644_251) or (NODE_11_length_146734_cov_124_622391_25 and NODE_3_length_307176_cov_123_262818_188 and NODE_4_length_301172_cov_102_433996_124 and NODE_4_length_301172_cov_102_433996_127 and NODE_4_length_301172_cov_102_433996_128).
- ATP [cytosol] + H2O [cytosol] + Isethionic acid [periplasm] → ADP [cytosol] + H+ [cytosol] + Isethionic acid [cytosol] + Phosphate [cytosol]. Isethionate transport via ABC system (periplasm), encoded by NODE_12_length_134796_cov_150_176508_73 or NODE_1_length_615203_cov_120_834644_234 or (NODE_12_length_134796_cov_150_176508_72 and NODE_12_length_134796_cov_150_176508_73) or (NODE_12_length_134796_cov_150_176508_73 and NODE_1_length_615203_cov_120_834644_232) or (NODE_12_length_134796_cov_150_176508_73 and NODE_1_length_615203_cov_120_834644_529) or (NODE_12_length_134796_cov_150_176508_73 and NODE_5_length_262356_cov_103_638728_222) or (NODE_23_length_58662_cov_143_449603_39 and NODE_23_length_58662_cov_143_449603_41).
- H+ [periplasm] + Lactose [cytosol] → H+ [cytosol] + Lactose [periplasm]. Lactose transport via proton aniport (periplasm), encoded by NODE_1_length_615203_cov_120_834644_352.
- ATP [cytosol] + H2O [cytosol] + L-Leucine [periplasm] → ADP [cytosol] + H+ [cytosol] + L-Leucine [cytosol] + Phosphate [cytosol]. L-leucine transport via ABC system (periplasm), encoded by (NODE_3_length_307176_cov_123_262818_188 and NODE_4_length_301172_cov_102_433996_125 and NODE_4_length_301172_cov_102_433996_128) or (NODE_11_length_146734_cov_124_622391_24 and NODE_24_length_57269_cov_114_721395_28 and NODE_3_length_307176_cov_123_262818_188 and NODE_4_length_301172_cov_102_433996_128) or (NODE_11_length_146734_cov_124_622391_25 and NODE_18_length_91237_cov_144_388021_58 and NODE_3_length_307176_cov_123_262818_188 and NODE_4_length_301172_cov_102_433996_128) or (NODE_11_length_146734_cov_124_622391_25 and NODE_3_length_307176_cov_123_262818_188 and NODE_4_length_301172_cov_102_433996_127 and NODE_4_length_301172_cov_102_433996_128) or (NODE_3_length_307176_cov_123_262818_188 and NODE_4_length_301172_cov_102_433996_124 and NODE_4_length_301172_cov_102_433996_125 and NODE_4_length_301172_cov_102_433996_128) or (NODE_11_length_146734_cov_124_622391_25 and NODE_18_length_91237_cov_144_388021_58 and NODE_3_length_307176_cov_123_262818_188 and NODE_4_length_301172_cov_102_433996_124 and NODE_4_length_301172_cov_102_433996_128) or (NODE_11_length_146734_cov_124_622391_25 and NODE_1_length_615203_cov_120_834644_248 and NODE_1_length_615203_cov_120_834644_249 and NODE_1_length_615203_cov_120_834644_250 and NODE_1_length_615203_cov_120_834644_251) or (NODE_11_length_146734_cov_124_622391_25 and NODE_3_length_307176_cov_123_262818_188 and NODE_4_length_301172_cov_102_433996_124 and NODE_4_length_301172_cov_102_433996_127 and NODE_4_length_301172_cov_102_433996_128).
- ATP [cytosol] + H2O [cytosol] + Maltohexaose [periplasm] → ADP [cytosol] + H+ [cytosol] + Maltohexaose [cytosol] + Phosphate [cytosol]. Maltohexaose transport via ABC system (periplasm), encoded by NODE_1_length_615203_cov_120_834644_336 and NODE_1_length_615203_cov_120_834644_529 and NODE_1_length_615203_cov_120_834644_559.
- 5-Methylcytosine [periplasm] + H+ [periplasm] → 5-Methylcytosine [cytosol] + H+ [cytosol]. Cytosine transport in via proton symport  periplasm, no gene assigned.
- Methanol [periplasm] ⇌ Methanol [cytosol]. Methanol reversible transport via diffusion (periplasm), spontaneous (no gene).
- ATP [cytosol] + H2O [cytosol] + L-Methionine [periplasm] → ADP [cytosol] + H+ [cytosol] + L-Methionine [cytosol] + Phosphate [cytosol]. L-methionine transport via ABC system (periplasm), encoded by NODE_4_length_301172_cov_102_433996_64 or (NODE_1_length_615203_cov_120_834644_190 and NODE_1_length_615203_cov_120_834644_191).

Subsystem: Transport, Inner Membrane